Amino sugar and nucleotide sugar metabolism in an organism or community that the file does not name
Subsystem of HepG2_ecModel (SysBioChalmers/EnzymeConstrained_humanModels), a genome-scale metabolic model of an organism or community that the file does not name. It holds 3 reactions and 1 gene.
The model file names no subsystems; reactions are grouped by the subsystem or pathway that their identifiers have in BiGG, VMH, KEGG or MetaCyc, so a group may be only a fragment of its pathway.

- 2 chitin-component + H2O → chitobiose in the extracellular. HMR_3986, no gene assigned.
- dTTP + glucose-1-phosphate → dTDP-glucose + PPi in the cytosol. HMR_7696, no gene assigned.
- chitin-component + H2O → N-acetylglucosamine in the cytosol. HMR_8375 (EC 3.2.1.14), encoded by MANSC1.